# Cardiolipin Biosynthesis CL(12:0/i-21:0/22:0/22:0) (SMP0269246)

Organism: Mus musculus
Category: Metabolite Pathway / Metabolic

## Summary
Cardiolipin (CL) is an important component of the inner mitochondrial membrane where it constitutes about 20% of the total lipid composition. It is essential for the optimal function of numerous enzymes that are involved in mitochondrial energy metabolism (Wikipedia). Cardiolipin biosynthesis occurs mainly in the mitochondria, but there also exists an alternative synthesis route for CDP-diacylglycerol that takes place in the endoplasmic reticulum. This second route may supplement this pathway. All membrane-localized enzymes are coloured dark green in the image. First, dihydroxyacetone phosphate (or glycerone phosphate) from glycolysis is used by the cytosolic enzyme glycerol-3-phosphate dehydrogenase [NAD(+)] to synthesize sn-glycerol 3-phosphate. Second, the mitochondrial outer membrane enzyme glycerol-3-phosphate acyltransferase esterifies an acyl-group to the sn-1 position of sn-glycerol 3-phosphate to form 1-acyl-sn-glycerol 3-phosphate (lysophosphatidic acid or LPA). Third, the enzyme 1-acyl-sn-glycerol-3-phosphate acyltransferase converts LPA into phosphatidic acid (PA or 1,2-diacyl-sn-glycerol 3-phosphate) by esterifying an acyl-group to the sn-2 position of the glycerol backbone. PA is then transferred to the inner mitochondrial membrane to continue cardiolipin synthesis. Fourth, magnesium-dependent phosphatidate cytidylyltransferase catalyzes the conversion of PA into CDP-diacylglycerol. Fifth, CDP-diacylglycerol--glycerol-3-phosphate 3-phosphatidyltransferase synthesizes phosphatidylglycerophosphate (PGP). Sixth, phosphatidylglycerophosphatase and protein-tyrosine phosphatase dephosphorylates PGP to form phosphatidylglycerol (PG). Last, cardiolipin synthase catalyzes the synthesis of cardiolipin by transferring a phosphatidyl group from a second CDP-diacylglycerol to PG. It requires a divalent metal cation cofactor.

## References
PMID 3027100, PMID 3755721, PMID 3015943, PMID 1721057, PMID 16682971, PMID 16141072